AGORA2 Enterococcus faecalis B69486: Galactose metabolism
Organism: Enterococcus faecalis B69486
8 reactions and 13 genes.

- 6-Phospho-D-galactose <=> D-Tagatose 6-phosphate in the cytosol. galactose-6-phosphate isomerase (EC 5.3.1.26), encoded by Q99_RS08995 or Q99_RS09000.
- H2O + Lactose => D-Galactose + D-glucose in the cytosol. b-galactosidase (EC 3.2.1.23), encoded by Q99_RS09160.
- ATP + D-Galactose => ADP + D-galactopyranose 1-phosphate + H+ in the cytosol. Galactokinase (EC 2.7.1.6), encoded by Q99_RS12740.
- D-galactopyranose 1-phosphate + H+ + UTP <=> Diphosphate + UDP-D-galactose(2-) in the cytosol. Galactose-1-Phosphate Uridylyltransferase (EC 2.7.7.10, 2.7.7.64), encoded by Q99_RS04865 or Q99_RS12730.
- UDPglucose <=> UDP-D-galactose(2-) in the cytosol. UDPglucose 4-Epimerase (EC 5.1.3.2), encoded by Q99_RS04860 or Q99_RS14910 or Q99_RS07380 or Q99_RS12735.
- D-galactopyranose 1-phosphate + UDPglucose <=> D-Glucose 1-phosphate + UDP-D-galactose(2-) in the cytosol. UDPglucose-Hexose-1-Phosphate Uridylyltransferase (EC 2.7.7.12), no gene assigned.
- D-Glucose 1-phosphate + H+ + UTP <=> Diphosphate + UDPglucose in the cytosol. UTP-Glucose-1-Phosphate Uridylyltransferase (EC 2.7.7.9), encoded by Q99_RS09435.
- D-Tagatose 1,6-biphosphate <=> Dihydroxyacetone phosphate + Glyceraldehyde 3-phosphate in the cytosol. Tagatose-bisphosphate aldolase (EC 4.1.2.40), encoded by Q99_RS14645 or Q99_RS09150.